Cell wall biosynthesis in Methyloversatilis universalis Fam50001
Subsystem of AGORA2 Methyloversatilis universalis Fam50001, a genome-scale metabolic model of Methyloversatilis universalis Fam50001, version 2.01. It holds 34 reactions and 23 genes.
Reactions are grouped by the subsystem they have in other AGORA2 strains.

1. R07384
   CMP + 2 H+ + Plasmenylethanolamine ⇌ 1-Alkenyl-2-acylglycerol + CDP-ethanolamine(1-)  (cytoplasm)
   Genes: g.216519.CDS.1907

2. Ethanolamine ammonia-lyase, EC 4.3.1.7
   Ethanolamine → Acetaldehyde + Ammonium  (cytoplasm)
   Genes: g.216519.CDS.1263 or g.216519.CDS.1993 or g.216519.CDS.1759

3. glucosamine-1-phosphate N-acetyltransferase, EC 2.3.1.157
   Acetyl-CoA + D-Glucosamine 1-phosphate → N-Acetyl-D-glucosamine 1-phosphate + CoA + H+  (cytoplasm)
   Genes: g.216519.CDS.3817 and g.216519.CDS.3817

4. glutamine synthetase (uaaAgld), EC 6.3.1.2
   ATP + Ammonium + Undecaprenyl-diphospho-N-acetylmuramoyl-(N-acetylglucosamine)-L-alanyl-D-glutamyl-L-lysyl-D-alanyl-D-alanine → ADP + H+ + phosphate + Undecaprenyl-diphospho-N-acetylmuramoyl-(N-acetylglucosamine)-L-alanyl-D-glutaminyl-L-lysyl-D-alanyl-D-alanine  (cytoplasm)
   Genes: g.216519.CDS.2657 or g.216519.CDS.2162

5. Hexadecanoyl(palmitoyl)-glycerol-3-phosphate O-acyltransferase
   Glycerol 3-phosphate + fa6coa,Iso-C16:0 CoA Isohexadecanoyl-CoA ⇌ 1-hexadecanoyl-sn-glycerol 3-phosphate + CoA  (cytoplasm)
   Genes: g.216519.CDS.1302 and g.216519.CDS.3037

6. phosphoglucosamine mutase, EC 5.4.2.10
   D-Glucosamine 1-phosphate ⇌ D-Glucosamine 6-phosphate  (cytoplasm)
   Genes: g.216519.CDS.1096 or g.216519.CDS.888

7. Stearoyl-glycerol-3-phosphate O-acyltransferase
   Glycerol 3-phosphate + Stearoyl-CoA (n-C18:0CoA) → 1-octadecanoyl-sn-glycerol 3-phosphate + CoA  (cytoplasm)
   Genes: g.216519.CDS.3037 and g.216519.CDS.1302

8. Tetradecanoyl-CoA(myristoyl)-glycerol-3-phosphate O-acyltransferase
   Glycerol 3-phosphate + Tetradecanoyl-CoA (n-C14:0CoA) ⇌ 1-tetradecanoyl-sn-glycerol 3-phosphate + CoA  (cytoplasm)
   Genes: g.216519.CDS.3037 and g.216519.CDS.1302

9. DTDP-4-Dehydrorhamnose 3, 5-Epimerase, EC 5.1.3.13
   dTDP-4-dehydro-6-deoxy-alpha-D-glucose(2-) → dTDP-4-dehydro-6-deoxy-L-mannose(2-)  (cytoplasm)
   Genes: g.216519.CDS.84

10. myristoyl-lipoteichoic acid synthesis (n=24), linked, N-acetylglucosamine substituted, EC 2.7.8.-
   Myristoyllipoteichoic acid (n=24), linked, unsubstituted + 24 UDP-N-acetyl-alpha-D-glucosamine(2-) ⇌ 24 H+ + Myristoyllipoteichoic acid (n=24), linked, N-acetyl-D-glucosamine + 24 UDP  (cytoplasm)
   Genes: g.216519.CDS.2596

11. palmitoyl-lipoteichoic acid synthesis (n=24), linked, N-acetylglucosamine substituted, EC 2.7.8.-
   Palmitoyllipoteichoic acid (n=24), linked, unsubstituted + 24 UDP-N-acetyl-alpha-D-glucosamine(2-) ⇌ 24 H+ + Palmitoyllipoteichoic acid (n=24), linked, N-acetyl-D-glucosamine + 24 UDP  (cytoplasm)
   Genes: g.216519.CDS.2596

12. stearoyl-lipoteichoic acid synthesis (n=24), linked, N-acetylglucosamine substituted, EC 2.7.8.-
   Stearoyllipoteichoic acid (n=24), linked, unsubstituted + 24 UDP-N-acetyl-alpha-D-glucosamine(2-) ⇌ 24 H+ + Stearoyllipoteichoic acid (n=24), linked, N-acetyl-D-glucosamine + 24 UDP  (cytoplasm)
   Genes: g.216519.CDS.2596

13. anteisopentadecanoyl-lipoteichoic acid synthesis (n=24), linked, N-acetylglucosamine substituted, EC 2.7.8.-
   Anteisopentadecanoyllipoteichoic acid (n=24), linked, unsubstituted + 24 UDP-N-acetyl-alpha-D-glucosamine(2-) ⇌ Anteisopentadecanoyllipoteichoic acid (n=24), linked, N-acetyl-D-glucosamine + 24 H+ + 24 UDP  (cytoplasm)
   Genes: g.216519.CDS.2596

14. anteisoheptadecanoyl-lipoteichoic acid synthesis (n=24), linked, N-acetylglucosamine substituted, EC 2.7.8.-
   Anteisoheptadecanoyllipoteichoic acid (n=24), linked, unsubstituted + 24 UDP-N-acetyl-alpha-D-glucosamine(2-) ⇌ Anteisoheptadecanoyllipoteichoic acid (n=24), linked, N-acetyl-D-glucosamine + 24 H+ + 24 UDP  (cytoplasm)
   Genes: g.216519.CDS.2596

15. isotetradecanoyl-lipoteichoic acid synthesis (n=24), linked, N-acetylglucosamine substituted, EC 2.7.8.-
   Isotetradecanoyllipoteichoic acid (n=24), linked, unsubstituted + 24 UDP-N-acetyl-alpha-D-glucosamine(2-) ⇌ 24 H+ + Isotetradecanoyllipoteichoic acid (n=24), linked, N-acetyl-D-glucosamine + 24 UDP  (cytoplasm)
   Genes: g.216519.CDS.2596

16. isopentadecanoyl-lipoteichoic acid synthesis (n=24), linked, N-acetylglucosamine substituted, EC 2.7.8.-
   Isopentadecanoyllipoteichoic acid (n=24), linked, unsubstituted + 24 UDP-N-acetyl-alpha-D-glucosamine(2-) ⇌ 24 H+ + Isopentadecanoyllipoteichoic acid (n=24), linked, N-acetyl-D-glucosamine + 24 UDP  (cytoplasm)
   Genes: g.216519.CDS.2596

17. isohexadecanoyl-lipoteichoic acid synthesis (n=24), linked, N-acetylglucosamine substituted, EC 2.7.8.-
   Isohexadecanoyllipoteichoic acid (n=24), linked, unsubstituted + 24 UDP-N-acetyl-alpha-D-glucosamine(2-) ⇌ 24 H+ + Isohexadecanoyllipoteichoic acid (n=24), linked, N-acetyl-D-glucosamine + 24 UDP  (cytoplasm)
   Genes: g.216519.CDS.2596

18. isoheptadecanoyl-lipoteichoic acid synthesis (n=24), linked, N-acetylglucosamine substituted, EC 2.7.8.-
   Isoheptadecanoyllipoteichoic acid (n=24), linked, unsubstituted + 24 UDP-N-acetyl-alpha-D-glucosamine(2-) ⇌ 24 H+ + Isoheptadecanoyllipoteichoic acid (n=24), linked, N-acetyl-D-glucosamine + 24 UDP  (cytoplasm)
   Genes: g.216519.CDS.2596

19. UDP-N-acetylenolpyruvoylglucosamine reductase, EC 1.1.1.158
   H+ + NADPH + UDP-N-acetyl-3-O-(1-carboxyvinyl)-D-glucosamine → NADP+ + UDP-N-acetylmuramate  (cytoplasm)
   Genes: g.216519.CDS.126

20. UDP-N-acetylmuramoyl-L-alanine synthetase, EC 6.3.2.8
   L-alanine + ATP + UDP-N-acetylmuramate → ADP + H+ + phosphate + UDP-N-acetylmuramoyl-L-alanine  (cytoplasm)
   Genes: g.216519.CDS.1255

21. UDP-N-acetylmuramoyl-L-alanyl-D-glutamate synthetase, EC 6.3.2.9
   ATP + D-Glutamate + UDP-N-acetylmuramoyl-L-alanine → ADP + H+ + phosphate + UDP-N-acetylmuramoyl-L-alanyl-D-glutamate  (cytoplasm)
   Genes: g.216519.CDS.1927

22. UDP-N-acetylmuramoyl-L-alanyl-D-glutamyl-meso-2,6-diaminopimelate synthetase, EC 6.3.2.13
   meso-2,6-Diaminoheptanedioate + ATP + UDP-N-acetylmuramoyl-L-alanyl-D-glutamate → ADP + H+ + phosphate + UDP-N-acetylmuramoyl-L-alanyl-D-gamma-glutamyl-meso-2,6-diaminopimelate  (cytoplasm)
   Genes: g.216519.CDS.1337

23. UDP-N-acetylmuramoyl-L-alanyl-D-glutamyl-meso-2,6-diaminopimeloyl-D-alanyl-D-alanine synthetase, EC 6.3.2.15
   D-Alanyl-D-alanine + ATP + UDP-N-acetylmuramoyl-L-alanyl-D-gamma-glutamyl-meso-2,6-diaminopimelate → ADP + H+ + phosphate + UDP-N-acetylmuramoyl-L-alanyl-D-glutamyl-meso-2,6-diaminopimeloyl-D-alanyl-D-alanine  (cytoplasm)
   Genes: g.216519.CDS.1692

24. phospho-N-acetylmuramoyl-pentapeptide-transferase (meso-2,6-diaminopimelate), EC 2.7.8.13
   Undecaprenyl phosphate + UDP-N-acetylmuramoyl-L-alanyl-D-glutamyl-meso-2,6-diaminopimeloyl-D-alanyl-D-alanine → Undecaprenyl-diphospho-N-acetylmuramoyl-L-alanyl-D-glutamyl-meso-2,6-diaminopimeloyl-D-alanyl-D-alanine + UMP  (cytoplasm)
   Genes: g.216519.CDS.1907

25. UDP-N-acetylglucosamine-N-acetylmuramyl-(pentapeptide)pyrophosphoryl-undecaprenol N-acetylglucosamine transferase, EC 2.4.1.227
   UDP-N-acetyl-alpha-D-glucosamine(2-) + Undecaprenyl-diphospho-N-acetylmuramoyl-L-alanyl-D-glutamyl-meso-2,6-diaminopimeloyl-D-alanyl-D-alanine → H+ + Undecaprenyl-diphospho-N-acetylmuramoyl-(N-acetylglucosamine)-L-ala-D-glu-meso-2,6-diaminopimeloyl-D-ala-D-ala + UDP  (cytoplasm)
   Genes: g.216519.CDS.1710

26. glutamine synthetase (uaagmda), EC 6.3.1.2
   ATP + Ammonium + Undecaprenyl-diphospho-N-acetylmuramoyl-(N-acetylglucosamine)-L-ala-D-glu-meso-2,6-diaminopimeloyl-D-ala-D-ala → ADP + H+ + phosphate + Undecaprenyl-diphospho-N-acetylmuramoyl-(N-acetylglucosamine)-L-alanyl-D-glutaminyl-meso-2,6-diaminopimeloyl-D-alanyl-D-alanine  (cytoplasm)
   Genes: g.216519.CDS.2657 or g.216519.CDS.2162

27. Peptidoglycan subunit synthesis
   Peptidoglycan polymer (n-1 subunits) + H+ + Undecaprenyl-diphospho-N-acetylmuramoyl-(N-acetylglucosamine)-L-ala-D-glu-meso-2,6-diaminopimeloyl-D-ala-D-ala → Peptidoglycan polymer (n subunits) + CO2 + Undecaprenyl diphosphate  (cytoplasm)
   Genes: g.216519.CDS.3175 or g.216519.CDS.3063

28. undecaprenyl-diphosphatase, EC 3.6.1.27
   H2O + Undecaprenyl diphosphate → H+ + phosphate + Undecaprenyl phosphate  (cytoplasm)
   Genes: g.216519.CDS.3336

29. UDP-N-acetylglucosamine:undecaprenylphosphate N-acetylglucosamine -1-phosphate transferase, EC 2.7.8.33
   UDP-N-acetyl-alpha-D-glucosamine(2-) + Undecaprenyl phosphate → UMP + Undecaprenyl diphospho N-acetyl-glucosamine  (cytoplasm)
   Genes: g.216519.CDS.2596

30. phospho-N-acetylmuramoyl-pentapeptide-transferase (gamma-glutamate), EC 2.7.8.13
   UDP-N-acetylmuramoyl-L-alanyl-gamma-D-glutamyl-L-lysyl-D-alanyl-D-alanine + Undecaprenyl phosphate → Undecaprenyl-diphospho-N-acetylmuramoyl-L-alanyl-gamma-D-glutamyl-L-lysyl-D-alanyl-D-alanine + UMP  (cytoplasm)
   Genes: g.216519.CDS.1907

31. UDP-N-acetylglucosamine-N-acetylmuramyl-(pentapeptide)pyrophosphoryl-undecaprenol N-acetylglucosamine transferase, EC 2.4.1.227
   Undecaprenyl-diphospho-N-acetylmuramoyl-L-alanyl-gamma-D-glutamyl-L-lysyl-D-alanyl-D-alanine + UDP-N-acetyl-alpha-D-glucosamine(2-) → H+ + Undecaprenyl-diphospho-N-acetylmuramoyl-(N-acetylglucosamine)-L-alanyl-gamma-D-glutamyl-L-lysyl-D-alanyl-D-alanine + UDP  (cytoplasm)
   Genes: g.216519.CDS.1710

32. glutamine synthetase (uaaGgla), EC 6.3.1.2
   ATP + Ammonium + Undecaprenyl-diphospho-N-acetylmuramoyl-(N-acetylglucosamine)-L-alanyl-gamma-D-glutamyl-L-lysyl-D-alanyl-D-alanine → ADP + H+ + phosphate + Undecaprenyl-diphospho-N-acetylmuramoyl-(N-acetylglucosamine)-L-alanyl-D-isoglutaminyl-L-lysyl-D-alanyl-D-alanine  (cytoplasm)
   Genes: g.216519.CDS.2162 or g.216519.CDS.2657

33. Undecaprenyl diphosphate synthase, EC 2.5.1.31
   Farnesyl diphosphate + 8 Isopentenyl diphosphate → 8 Diphosphate + Undecaprenyl diphosphate  (cytoplasm)

34. URFGTT, EC 2.1.1.-
   2-Octaprenyl-6-methoxy-1,4-benzoquinone + S-Adenosyl-L-methionine → 2-Octaprenyl-3-methyl-6-methoxy-1,4-benzoquinone + S-Adenosyl-L-homocysteine + H+  (cytoplasm)
   Genes: g.216519.CDS.2822

Genes: g.216519.CDS.2596, g.216519.CDS.1907, g.216519.CDS.1263, g.216519.CDS.1993, g.216519.CDS.1759, g.216519.CDS.3817, g.216519.CDS.2657, g.216519.CDS.2162, g.216519.CDS.1302, g.216519.CDS.3037, g.216519.CDS.3175, g.216519.CDS.3063, g.216519.CDS.1096, g.216519.CDS.888, g.216519.CDS.84, g.216519.CDS.1337, g.216519.CDS.1710, g.216519.CDS.1927, g.216519.CDS.1255, g.216519.CDS.126, g.216519.CDS.3336, g.216519.CDS.1692, g.216519.CDS.2822